Andres (Talon-Jost/SynCom): 4-coumarate degradation (anaerobic)
Organism: an organism or community that the file does not name
3 reactions and 4 genes.

1. Ferulate:CoA ligase (AMP-forming), EC 6.2.1.34
   ATP + CoA + Ferulate -> PPi + H+ + AMP + Feruloyl-CoA  (cytosol)
   Genes: gnl_DSMZ_unitig_0_quiver_consensus_2866442_2868511

2. vanillin:NAD oxidoreductase, EC 1.2.1.67
   H2O + NAD + Vanillin -> 2 H+ + NADH + Vanillate  (cytosol)
   Genes: gnl_DSMZ_unitig_0_quiver_consensus_240730_242166 or gnl_DSMZ_unitig_0_quiver_consensus_4062040_4060589 or gnl_DSMZ_unitig_0_quiver_consensus_6529508_6530965

3. Vanillin: NAD oxidoreductase (34dhbald), EC 1.2.1.67
   H2O + NAD + Protocatechualdehyde <-> H+ + NADH + Protocatechuate  (cytosol)
   Genes: gnl_DSMZ_unitig_0_quiver_consensus_240730_242166 or gnl_DSMZ_unitig_0_quiver_consensus_4062040_4060589 or gnl_DSMZ_unitig_0_quiver_consensus_6529508_6530965

Genes: gnl_DSMZ_unitig_0_quiver_consensus_2866442_2868511, gnl_DSMZ_unitig_0_quiver_consensus_240730_242166, gnl_DSMZ_unitig_0_quiver_consensus_4062040_4060589, gnl_DSMZ_unitig_0_quiver_consensus_6529508_6530965